Flagellar assembly - Serratia sp. NGAS9
KEGG pathway sern02040
Organism: Serratia sp. NGAS9 (Prokaryotes > Bacteria > Enterobacteria > Serratia)
Derived from the reference map by orthology, which does not show that the pathway is active here.
Only part of this genome's gene assignments is listed here.
Class: Cellular Processes > Cell motility

[Genes]
  flgB (GUC32_14575): flagellar basal-body rod protein FlgB [K02387]
  flgC (GUC32_14570): flagellar basal-body rod protein FlgC [K02388]
  flgD (GUC32_14565): flagellar basal-body rod modification protein FlgD [K02389]
  flgG (GUC32_14550): flagellar basal-body rod protein FlgG [K02392]
  flgH (GUC32_14545): flagellar L-ring protein FlgH [K02393]
  flgI (GUC32_14540): flagellar P-ring protein FlgI [K02394]
  flgJ (GUC32_14535): peptidoglycan hydrolase FlgJ [K02395]
  flgK (GUC32_14530): flagellar hook-associated protein 1 [K02396]
  flgL (GUC32_14525): flagellar hook-associated protein 3 FlgL [K02397]
  flgM (GUC32_14585): negative regulator of flagellin synthesis FlgM [K02398]
  flhA (GUC32_14610): flagellar biosynthesis protein FlhA [K02400]
  flhB (GUC32_14615): flagellar biosynthesis protein FlhB [K02401]
  flhC (GUC32_14680): flagellar transcriptional activator FlhC [K02402]
  flhD (GUC32_14685): flagellar transcriptional activator FlhD [K02403]
  GUC32_14415: flagellin FliC [K02406]
  fliD (GUC32_14420): flagellar hook-associated protein 2 [K02407]
  fliE (GUC32_14455): flagellar hook-basal body complex protein FliE [K02408]
  fliF (GUC32_14460): flagellar M-ring protein FliF [K02409]
  fliG (GUC32_14465): flagellar motor switch protein FliG [K02410]
  fliH (GUC32_14470): flagellar assembly protein FliH [K02411]
  fliI (GUC32_14475): flagellum-specific ATP synthase [K02412; EC 7.4.2.8]
  fliJ (GUC32_14480): flagellar protein FliJ [K02413]
  fliL (GUC32_14490): flagellar protein FliL [K02415]
  fliM (GUC32_14495): flagellar motor switch protein FliM [K02416]
  fliN (GUC32_14500): flagellar motor switch protein FliN [K02417]
  fliO (GUC32_14505): flagellar protein FliO/FliZ [K02418]
  fliP (GUC32_14510): flagellar biosynthesis protein FliP [K02419]
  fliQ (GUC32_14515): flagellar biosynthesis protein FliQ [K02420]
  fliR (GUC32_14520): flagellar biosynthesis protein FliR [K02421]
  fliS (GUC32_14425): flagellar secretion chaperone FliS [K02422]
  fliT (GUC32_14430): flagellar protein FliT [K02423]
  tcyJ (GUC32_14395): L-cystine transport system substrate-binding protein [K02424]
  motA (GUC32_14675): chemotaxis protein MotA [K02556]
  motB (GUC32_14670): chemotaxis protein MotB [K02557]
  rpoD (GUC32_21165): RNA polymerase primary sigma factor [K03086]
  rpoN (GUC32_21530): RNA polymerase sigma-54 factor [K03092]
